# Peroxisome - Corynebacterium pseudotuberculosis 1/06-A
KEGG pathway cod04146
Organism: Corynebacterium pseudotuberculosis 1/06-A (Prokaryotes > Bacteria > Actinomycetota > Corynebacterium)
The steps and any description are KEGG's general ones. This genome's genes are matched to them by orthology.
Class: Cellular Processes > Transport and catabolism

[Genes]
lcfA1 (Cp106_0249): Long-chain-fatty-acid--CoA ligase [K01897; EC 6.2.1.3]
fadD15 (Cp106_1495): Long-chain-fatty-acid-CoA ligase [K01897; EC 6.2.1.3]
nudC (Cp106_0533): NADH pyrophosphatase [K03426; EC 3.6.1.22]
icd (Cp106_0447): Isocitrate dehydrogenase [NADP] [K00031; EC 1.1.1.42]
katA (Cp106_0174): Catalase [K03781; EC 1.11.1.6]
sodC (Cp106_0592): Superoxide dismutase [K04565; EC 1.15.1.1]
sodA (Cp106_1950): Manganese superoxide dismutase [K04564; EC 1.15.1.1]
